One subsystem of Path2Models BMID000000142744, a genome-scale metabolic model of Mesotoga prima MesG1.Ag.4.2: 3 reactions and 4 genes.
The model assigns no subsystems; reactions are grouped by the KEGG pathway of their KEGG reaction, so a group may be only a fragment of its pathway. Arrows are two-way because the pipeline did not curate directions.

- H(+) + D-alanyl-D-alanine + ADP + phosphate <=> 2 D-alanine zwitterion + ATP in the intracellular. D-alanine:D-alanine ligase (ADP-forming) (EC 6.3.2.4), encoded by THEBA_RS00410 [Theba_0059] or THEBA_RS02255 [Theba_0423].
- pyruvate + D-glutamate <=> D-alanine zwitterion + 2-oxoglutarate in the intracellular. D-Alanine:2-oxoglutarate aminotransferase (EC 2.6.1.21), encoded by THEBA_RS10640 [Theba_2131].
- D-alanine zwitterion <=> L-alanine zwitterion in the intracellular. alanine racemase (EC 5.1.1.1), encoded by alr [Theba_0420].

Subsystem: D-Alanine metabolism